Cardiolipin Biosynthesis CL(16:0/18:3(9Z,12Z,15Z)/18:3(9Z,12Z,15Z)/18:3(9Z,12Z,15Z)) (SMP0081175, PW082191)

Organism: Arabidopsis thaliana
Category: Metabolite Pathway / Metabolic

Summary:
Cardiolipin (CL) is an important component of the inner mitochondrial membrane, and it is essential for the optimal function of numerous enzymes that are involved in mitochondrial energy metabolism (Wikipedia). Cardiolipin biosynthesis occurs mainly in the mitochondria. All membrane-localized enzymes are coloured dark green in the image. First, dihydroxyacetone phosphate (or glycerone phosphate) from glycolysis is used by the chloroplastic enzyme glycerol-3-phosphate dehydrogenase [NAD(+)] to synthesize sn-glycerol 3-phosphate. Second, the mitochondrial enzyme glycerol-3-phosphate acyltransferase esterifies an acyl-group to the sn-1 position of sn-glycerol 3-phosphate to form 1-acyl-sn-glycerol 3-phosphate (lysophosphatidic acid or LPA). Third, the enzyme 1-acyl-sn-glycerol-3-phosphate acyltransferase converts LPA into phosphatidic acid (PA or 1,2-diacyl-sn-glycerol 3-phosphate) by esterifying an acyl-group to the sn-2 position of the glycerol backbone. PA is then transferred to the inner mitochondrial membrane to continue cardiolipin synthesis. Fourth, magnesium-dependent phosphatidate cytidylyltransferase catalyzes the conversion of PA into CDP-diacylglycerol. Fifth, CDP-diacylglycerol--glycerol-3-phosphate 3-phosphatidyltransferase synthesizes phosphatidylglycerophosphate (PGP). Sixth, phosphatidylglycerophosphatase and protein-tyrosine phosphatase dephosphorylates PGP to form phosphatidylglycerol (PG). Last, cardiolipin synthase catalyzes the synthesis of cardiolipin by transferring a phosphatidyl group from a second CDP-diacylglycerol to PG. It requires a divalent metal cation cofactor.

Reactions:
1. NADH + Dihydroxyacetone phosphate + Hydrogen Ion => NAD + Glycerol 3-phosphate; catalysed by Glycerol-3-phosphate dehydrogenase [NAD(+)], chloroplastic (DHAPRD)
2. Palmityl-CoA + Glycerol 3-phosphate => Coenzyme A + LPA(16:0/0:0); catalysed by glycerol-3-phosphate acyltransferase 1 (GPAT1)
3. alpha-Linolenoyl-CoA + LPA(16:0/0:0) => Coenzyme A + PA(16:0/18:3(9Z,12Z,15Z)); catalysed by 1-acyl-sn-glycerol-3-phosphate acyltransferase 3 (LPAT3)
4. Transport: PA(16:0/18:3(9Z,12Z,15Z)) [Mitochondrial Outer Membrane] => PA(16:0/18:3(9Z,12Z,15Z)) [Mitochondrial Inner Membrane]
5. PA(16:0/18:3(9Z,12Z,15Z)) + Cytidine triphosphate => CDP-DG(16:0/18:3(9Z,12Z,15Z)) + Pyrophosphate; catalysed by Phosphatidate cytidylyltransferase 1 (CDS1); EC 2.7.7.41
6. CDP-DG(16:0/18:3(9Z,12Z,15Z)) + Glycerol 3-phosphate => Cytidine monophosphate + PGP(16:0/18:3(9Z,12Z,15Z)); catalysed by CDP-diacylglycerol--glycerol-3-phosphate 3-phosphatidyltransferase 1, chloroplastic (PGP1); EC 2.7.8.5
7. Water + PGP(16:0/18:3(9Z,12Z,15Z)) => PG(16:0/18:3(9Z,12Z,15Z)) + Phosphate; catalysed by Putative dual specificity protein phosphatase DSP8 (AT2G35680)
8. CDP-DG(18:3(9Z,12Z,15Z)/18:3(9Z,12Z,15Z)) + PG(16:0/18:3(9Z,12Z,15Z)) => CL(16:0/18:3(9Z,12Z,15Z)/18:3(9Z,12Z,15Z)/18:3(9Z,12Z,15Z)) + Cytidine monophosphate; catalysed by Cardiolipin synthase (CMP-forming), mitochondrial (CLS)

Linked pathways:
Glycolysis via Dihydroxyacetone phosphate

Proteins:
Cardiolipin synthase (CMP-forming), mitochondrial (CLS, Q93YW7); Phosphatidate cytidylyltransferase 1 (CDS1, O04928); 1-acyl-sn-glycerol-3-phosphate acyltransferase 3 (LPAT3, Q9SYC8); Putative dual specificity protein phosphatase DSP8 (AT2G35680, Q9ZQP1); glycerol-3-phosphate acyltransferase 1 (GPAT1, Q9SHJ5); CDP-diacylglycerol--glycerol-3-phosphate 3-phosphatidyltransferase 1, chloroplastic (PGP1, O80952); Glycerol-3-phosphate dehydrogenase [NAD(+)] 1, chloroplastic (DHAPRD, Q9SCX9)

Metabolites:
CDP-DG(16:0/18:3(9Z,12Z,15Z)); CDP-DG(18:3(9Z,12Z,15Z)/18:3(9Z,12Z,15Z)); CL(16:0/18:3(9Z,12Z,15Z)/18:3(9Z,12Z,15Z)/18:3(9Z,12Z,15Z)); Coenzyme A; Cytidine monophosphate; Cytidine triphosphate; Dihydroxyacetone phosphate; Glycerol 3-phosphate; Hydrogen Ion; LPA(16:0/0:0); NAD; NADH; PA(16:0/18:3(9Z,12Z,15Z)); PG(16:0/18:3(9Z,12Z,15Z)); PGP(16:0/18:3(9Z,12Z,15Z)); Palmityl-CoA; Phosphate; Pyrophosphate; Water; alpha-Linolenoyl-CoA

References:
PMID 22409430, PMID 22303259, PMID 9628582, PMID 27862469, PMID 14593172, PMID 12897259, PMID 11130712, PMID 14993207, PMID 9085581, PMID 12068104, PMID 10617197